AGORA2 Yersinia enterocolitica subsp palearctica PhRBD Ye1: Unassigned
Organism: Yersinia enterocolitica subsp palearctica PhRBD Ye1
5 reactions and 7 genes.

reaction | equation | compartment | EC | gene rule | PMID
Propanoate:CoA ligase (AMP-forming) irreversible | ATP + proton + Propionate -> Propinol adenylate + Diphosphate | cytosol | - | IOK_RS17935 or WP_005156732.1 | -
Propinol Adenylate:Coa Ligase (AMP-Forming) Ec:6.2.1.17 Ec:6.2.1.1 | Propinol adenylate + Coenzyme A <-> AMP + proton + Propanoyl-CoA | cytosol | 6.2.1.17 | IOK_RS17935 or WP_005156732.1 | -
ATP:(R)-Glycerate 3-Phosphotransferase Ec:2.7.1.31 | ATP + D-glycerate -> 3-Phospho-D-glycerate + ADP + proton | cytosol | 2.7.1.31 | (WP_005156516.1 or IOK_RS18205) or (WP_005165910.1 or IOK_RS01470) | -
Isocitrate:NADP+ Oxidoreductase (Decarboxylating) Ec:1.1.1.42 | Isocitrate + Nicotinamide adenine dinucleotide phosphate <-> oxalatosuccinate(3-) + proton + Nicotinamide adenine dinucleotide phosphate - reduced | cytosol | 1.1.1.42 | IOK_RS15480 | -
Oxalosuccinate:NADP+ Oxidoreductase (Decarboxylating) Ec:1.1.1.42 | oxalatosuccinate(3-) + proton -> 2-Oxoglutarate + Carbon dioxide | cytosol | 1.1.1.42 | IOK_RS15480 | -

Genes: IOK_RS15480, IOK_RS17935, WP_005156732.1, WP_005156516.1, IOK_RS18205, WP_005165910.1, IOK_RS01470